Glycerophospholipid metabolism in Roseburia nov ERR2221407 (part 1 of 2)
Subsystem of AGORA2 Roseburia nov ERR2221407, a genome-scale metabolic model of Roseburia nov ERR2221407, version 2.01. It holds 167 reactions and 20 genes.

- 3-Hydroxypropanal + H+ + NADH <-> Propane-1,3-diol + NAD+ in the cytosol. 1,3-propanediol dehydrogenase, reversible (EC 1.1.1.202), encoded by ERR2221407.contigs.RAST.CDS.2309.
- 1,2-Dianteisoheptadecanoyl-sn-glycerol + UDPglucose <-> H+ + Monoglucosyl-1,2 dianteisoheptadecanoylglycerol + UDP in the cytosol. anteisoheptadecanoyl-UDP-glucosyltransferase (monoglucosyl), encoded by ERR2221407.contigs.RAST.CDS.3147.
- Monoglucosyl-1,2 dianteisoheptadecanoylglycerol + UDPglucose <-> Diglucosyl-1,2 dianteisoheptadecanoylglycerol + H+ + UDP in the cytosol. anteisoheptadecanoyl-UDP-glucosyltransferase (diglucosyl), encoded by ERR2221407.contigs.RAST.CDS.3147.
- 14-methyl-hexa-decanoyl-ACP + CoA <-> acyl carrier protein + fa12coa,Anteiso-C17:0 CoA Anteisoheptadecanoyl-CoA in the cytosol. 14-methyl-hexa-decanoyl-ACP[acyl-carrier-protein] transferase (EC 2.3.1.180), encoded by ERR2221407.contigs.RAST.CDS.2340.
- 2-methylbutanoyl-CoA(4-) + acyl carrier protein <-> 2-methylbutanoyl-ACP,2-methylbutyryl-ACP + CoA in the cytosol. 2-methylbutanoyl-CoA[acyl-carrier-protein] transferase (EC 2.3.1.180), encoded by ERR2221407.contigs.RAST.CDS.2340.
- 12-methyl-tetra-decanoyl-ACP + CoA <-> acyl carrier protein + fa4coa,Anteiso-C15:0 CoA Anteisopentadecanoyl-CoA in the cytosol. 12-methyl-tetra-decanoyl-ACP[acyl-carrier-protein] transferase (EC 2.3.1.180), encoded by ERR2221407.contigs.RAST.CDS.2340.
- acyl carrier protein + isobutyryl-CoA(4-) <-> 2-methylpropionyl-ACP,isobutyryl-ACP + CoA in the cytosol. 2-methylpropionyl-CoA[acyl-carrier-protein] transferase (EC 2.3.1.180), encoded by ERR2221407.contigs.RAST.CDS.2340.
- 14-methyl-pentadecanoyl-ACP + CoA <-> acyl carrier protein + fa6coa,Iso-C16:0 CoA Isohexadecanoyl-CoA in the cytosol. 14-methyl-pentadecanoyl-ACP[acyl-carrier-protein] transferase (EC 2.3.1.180), encoded by ERR2221407.contigs.RAST.CDS.2340.
- 15-methyl-hexa-decanoyl-ACP + CoA <-> acyl carrier protein + fa11coa, Iso-C17:0 CoA Isoheptadecanoyl-CoA in the cytosol. 15-methyl-hexa-decanoyl-ACP[acyl-carrier-protein] transferase (EC 2.3.1.180), encoded by ERR2221407.contigs.RAST.CDS.2340.
- 13-methyl-tetra-decanoyl-ACP + CoA <-> acyl carrier protein + fa3coa,Iso-C15:0 CoA Isopentadecanoyl-CoA in the cytosol. 13-methyl-tetra-decanoyl-ACP[acyl-carrier-protein] transferase (EC 2.3.1.180), encoded by ERR2221407.contigs.RAST.CDS.2340.
- 12-methyl-tridecanoyl-ACP + CoA <-> acyl carrier protein + fa1coa,Iso-C14:0 CoA Isotetradecanoyl-CoA in the cytosol. 12-methyl-tridecanoyl-ACP[acyl-carrier-protein] transferase (EC 2.3.1.180), encoded by ERR2221407.contigs.RAST.CDS.2340.
- acyl carrier protein + Isovaleryl-CoA <-> 3-methylbutanoyl-ACP,isovaleryl-ACP + CoA in the cytosol. 3-methylbutanoyl-CoA[acyl-carrier-protein] transferase (EC 2.3.1.180), encoded by ERR2221407.contigs.RAST.CDS.2340.
- CoA + Palmitoyl-ACP (n-C16:0ACP) <-> acyl carrier protein + Palmitoyl-CoA (n-C16:0CoA) in the cytosol. hexadecanoyl-ACP[acyl-carrier-protein] transferase (EC 2.3.1.180), encoded by ERR2221407.contigs.RAST.CDS.2340.
- CoA + Octadecanoyl-ACP (n-C18:0ACP) <-> acyl carrier protein + Stearoyl-CoA (n-C18:0CoA) in the cytosol. stearyl-ACP[acyl-carrier-protein] transferase (EC 2.3.1.180), encoded by ERR2221407.contigs.RAST.CDS.2340.
- CoA + Myristoyl-ACP (n-C14:0ACP) <-> acyl carrier protein + Tetradecanoyl-CoA (n-C14:0CoA) in the cytosol. tetradecanoyl-ACP[acyl-carrier-protein] transferase (EC 2.3.1.180), encoded by ERR2221407.contigs.RAST.CDS.2340.
- 1-tetradecanoyl-sn-glycerol 3-phosphate + Tetradecanoyl-CoA (n-C14:0CoA) -> CoA + 1,2-ditetradecanoyl-sn-glycerol 3-phosphate in the cytosol. myristoyl-1-acylglycerol-3-phosphate O-acyltransferase (EC 2.3.1.51), encoded by ERR2221407.contigs.RAST.CDS.3120 or ERR2221407.contigs.RAST.CDS.1967.
- CTP + H+ + 1,2-ditetradecanoyl-sn-glycerol 3-phosphate -> CDP-1,2-ditetradecanoylglycerol + Diphosphate in the cytosol. CDP-diacylglycerol synthetase (n-C14:0) (EC 2.7.7.41), encoded by ERR2221407.contigs.RAST.CDS.3440.
- CDP-1,2-ditetradecanoylglycerol + Glycerol 3-phosphate -> CMP + H+ + Phosphatidylglycerophosphate (ditetradecanoyl, n-C14:0) in the cytosol. Phosphatidylglycerol synthase (n-C14:0) (EC 2.7.8.5), encoded by ERR2221407.contigs.RAST.CDS.3353.
- H2O + Phosphatidylglycerophosphate (ditetradecanoyl, n-C14:0) -> Phosphatidylglycerol (ditetradecanoyl, n-C14:0) + phosphate in the cytosol. phosphatidylglycerol phosphate phosphatase (n-C14:0) (EC 3.1.3.27), encoded by ERR2221407.contigs.RAST.CDS.1317.
- 2 Phosphatidylglycerol (ditetradecanoyl, n-C14:0) <-> cardiolipin (tetratetradecanoyl, n-C14:0) + Glycerol in the cytosol. myristoyl-cardiolipin synthase (EC 2.7.8.-), encoded by ERR2221407.contigs.RAST.CDS.916 or ERR2221407.contigs.RAST.CDS.998 or ERR2221407.contigs.RAST.CDS.3406.
- 2 Phosphatidylglycerol (dihexadecanoyl, n-C16:0) <-> cardiolipin (tetrahexadecanoyl, n-C16:0) + Glycerol in the cytosol. palmitoyl-cardiolipin synthase (EC 2.7.8.-), encoded by ERR2221407.contigs.RAST.CDS.3406 or ERR2221407.contigs.RAST.CDS.916 or ERR2221407.contigs.RAST.CDS.998.
- 2 Phosphatidylglycerol (dioctadecanoyl, n-C18:0) <-> cardiolipin (tetraoctadecanoyl, n-C18:0) + Glycerol in the cytosol. stearoyl-cardiolipin synthase (EC 2.7.8.-), encoded by ERR2221407.contigs.RAST.CDS.3406 or ERR2221407.contigs.RAST.CDS.916 or ERR2221407.contigs.RAST.CDS.998.
- 2 Phosphatidylglycerol (12-methyl-tetradecanoyl, anteiso-C15) <-> cardiolipin (12-methyl-tetradecanoyl, anteiso-C15) + Glycerol in the cytosol. anteisopentadecanoyl-cardiolipin synthase (EC 2.7.8.-), encoded by ERR2221407.contigs.RAST.CDS.3406 or ERR2221407.contigs.RAST.CDS.916 or ERR2221407.contigs.RAST.CDS.998.
- 2 Phosphatidylglycerol (14-methyl-hexadecanoyl, anteiso-C17) <-> cardiolipin (14-methyl-hexadecanoyl, anteiso-C17) + Glycerol in the cytosol. anteisoheptadecanoyl-cardiolipin synthase (EC 2.7.8.-), encoded by ERR2221407.contigs.RAST.CDS.3406 or ERR2221407.contigs.RAST.CDS.916 or ERR2221407.contigs.RAST.CDS.998.
- 2 Phosphatidylglycerol (12-methyltridecanoyl, iso-C14) <-> cardiolipin (12-methyl-tridecanoyl, iso-C14) + Glycerol in the cytosol. isotetradecanoyl-cardiolipin synthase (EC 2.7.8.-), encoded by ERR2221407.contigs.RAST.CDS.3406 or ERR2221407.contigs.RAST.CDS.916 or ERR2221407.contigs.RAST.CDS.998.
- 2 Phosphatidylglycerol (13-methyltetradecanoyl, iso-C15) <-> cardiolipin (13-methyl-tetradecanoyl, iso-C15) + Glycerol in the cytosol. isopentadecanoyl-cardiolipin synthase (EC 2.7.8.-), encoded by ERR2221407.contigs.RAST.CDS.998 or ERR2221407.contigs.RAST.CDS.916 or ERR2221407.contigs.RAST.CDS.3406.
- 2 Phosphatidylglycerol (14-methylpentadecanoyl, iso-C16) <-> cardiolipin (14-methyl-pentadecanoyl, iso-C16) + Glycerol in the cytosol. isohexadecanoyl-cardiolipin synthase (EC 2.7.8.-), encoded by ERR2221407.contigs.RAST.CDS.998 or ERR2221407.contigs.RAST.CDS.916 or ERR2221407.contigs.RAST.CDS.3406.
- 2 Phosphatidylglycerol (15-methyl-hexadecanoyl, iso-C17) <-> cardiolipin (15-methyl-hexadecanoyl, iso-C17) + Glycerol in the cytosol. isoheptadecanoyl-cardiolipin synthase (EC 2.7.8.-), encoded by ERR2221407.contigs.RAST.CDS.916 or ERR2221407.contigs.RAST.CDS.998 or ERR2221407.contigs.RAST.CDS.3406.
- Glycerol + NAD+ -> glycerone + H+ + NADH in the cytosol. Glycerol dehydrogenase (EC 1.1.1.6), encoded by ERR2221407.contigs.RAST.CDS.953.
- ATP + Glycerol -> ADP + Glycerol 3-phosphate + H+ in the cytosol. Glycerol Kinase (EC 2.7.1.30), encoded by ERR2221407.contigs.RAST.CDS.427.
- Dodecanoyl-ACP (n-C12:0ACP) + Glycerol 3-phosphate -> 1-acyl-sn-glycerol 3-phosphate(2-) + acyl carrier protein in the cytosol. glycerol-3-phosphate acyltransferase (C12:0) (EC 2.3.1.15), encoded by (ERR2221407.contigs.RAST.CDS.2889 or ERR2221407.contigs.RAST.CDS.3148) and ERR2221407.contigs.RAST.CDS.1741.
- 1-acyl-sn-glycerol 3-phosphate(2-) + Dodecanoyl-ACP (n-C12:0ACP) -> acyl carrier protein + 1,2-didodecanoyl-sn-glycerol 3-phosphate in the cytosol. 1-tetradecanoyl-sn-glycerol 3-phosphate O-acyltransferase (n-C12:0) (EC 2.3.1.51), encoded by ERR2221407.contigs.RAST.CDS.1967 or ERR2221407.contigs.RAST.CDS.3120.
- CTP + H+ + 1,2-didodecanoyl-sn-glycerol 3-phosphate -> CDP-1,2-didodecanoylglycerol + Diphosphate in the cytosol. CDP-diacylglycerol synthetase (n-C12:0) (EC 2.7.7.41), encoded by ERR2221407.contigs.RAST.CDS.3440.
- CDP-1,2-didodecanoylglycerol + Glycerol 3-phosphate -> CMP + H+ + Phosphatidylglycerophosphate (didodecanoyl, n-C12:0) in the cytosol. Phosphatidylglycerol synthase (n-C12:0) (EC 2.7.8.5), encoded by ERR2221407.contigs.RAST.CDS.3353.
- H2O + Phosphatidylglycerophosphate (didodecanoyl, n-C12:0) -> Phosphatidylglycerol (didodecanoyl, n-C12:0) + phosphate in the cytosol. phosphatidylglycerol phosphate phosphatase (n-C14:0) (EC 3.1.3.27), encoded by ERR2221407.contigs.RAST.CDS.1317.
- CDP-1,2-didodecanoylglycerol + L-serine -> CMP + H+ + phosphatidylserine (didodecanoyl, n-C12:0) in the cytosol. Phosphatidylserine syntase (n-C12:0) (EC 2.7.8.8), encoded by ERR2221407.contigs.RAST.CDS.2232.
- H+ + phosphatidylserine (didodecanoyl, n-C12:0) -> CO2 + phosphatidylethanolamine (didodecanoyl, n-C12:0) in the cytosol. Phosphatidylserine decarboxylase (n-C12:0) (EC 4.1.1.65), encoded by ERR2221407.contigs.RAST.CDS.2231.
- 1-acyl-sn-glycerol 3-phosphate(2-) + H2O -> laurate + Glycerol 3-phosphate + H+ in the cytosol. Lysophospholipase L1 (2-acylglycerophosphotidate, n-C12:0) (EC 3.1.1.5), encoded by ERR2221407.contigs.RAST.CDS.3305.
- Glycerol 3-phosphate + Myristoyl-ACP (n-C14:0ACP) -> 1-tetradecanoyl-sn-glycerol 3-phosphate + acyl carrier protein in the cytosol. glycerol-3-phosphate acyltransferase (C14:0) (EC 2.3.1.15), encoded by (ERR2221407.contigs.RAST.CDS.3148 or ERR2221407.contigs.RAST.CDS.2889) and ERR2221407.contigs.RAST.CDS.1741.
- 1-tetradecanoyl-sn-glycerol 3-phosphate + Myristoyl-ACP (n-C14:0ACP) -> acyl carrier protein + 1,2-ditetradecanoyl-sn-glycerol 3-phosphate in the cytosol. 1-tetradecanoyl-sn-glycerol 3-phosphate O-acyltransferase (n-C14:0) (EC 2.3.1.51), encoded by ERR2221407.contigs.RAST.CDS.1967 or ERR2221407.contigs.RAST.CDS.3120.
- 1-tetradecanoyl-sn-glycerol 3-phosphate + H2O -> Glycerol 3-phosphate + H+ + tetradecanoate (n-C14:0) in the cytosol. Lysophospholipase L1 (2-acylglycerophosphotidate, n-C14:0) (EC 3.1.1.5), encoded by ERR2221407.contigs.RAST.CDS.3305.
- Glycerol 3-phosphate + cis-tetradec-7-enoyl-[acyl-carrier protein] (n-C14:1) -> 1-tetradec-7-enoyl-sn-glycerol 3-phosphate + acyl carrier protein in the cytosol. glycerol-3-phosphate acyltransferase (C14:1) (EC 2.3.1.15), encoded by (ERR2221407.contigs.RAST.CDS.3148 or ERR2221407.contigs.RAST.CDS.2889) and ERR2221407.contigs.RAST.CDS.1741.
- 1-tetradec-7-enoyl-sn-glycerol 3-phosphate + cis-tetradec-7-enoyl-[acyl-carrier protein] (n-C14:1) -> acyl carrier protein + 1,2-ditetradec-7-enoyl-sn-glycerol 3-phosphate in the cytosol. 1-tetradec-7-enoyl-sn-glycerol 3-phosphate O-acyltransferase (n-C14:1) (EC 2.3.1.51), encoded by ERR2221407.contigs.RAST.CDS.1967 or ERR2221407.contigs.RAST.CDS.3120.
- CTP + H+ + 1,2-ditetradec-7-enoyl-sn-glycerol 3-phosphate -> CDP-1,2-ditetradec-7-enoylglycerol + Diphosphate in the cytosol. CDP-diacylglycerol synthetase (n-C14:1) (EC 2.7.7.41), encoded by ERR2221407.contigs.RAST.CDS.3440.
- CDP-1,2-ditetradec-7-enoylglycerol + Glycerol 3-phosphate -> CMP + H+ + Phosphatidylglycerophosphate (ditetradec-7-enoyl, n-C14:1) in the cytosol. Phosphatidylglycerol synthase (n-C14:1) (EC 2.7.8.5), encoded by ERR2221407.contigs.RAST.CDS.3353.
- H2O + Phosphatidylglycerophosphate (ditetradec-7-enoyl, n-C14:1) -> Phosphatidylglycerol (ditetradec-7-enoyl, n-C14:1) + phosphate in the cytosol. phosphatidylglycerol phosphate phosphatase (n-C14:1) (EC 3.1.3.27), encoded by ERR2221407.contigs.RAST.CDS.1317.
- CDP-1,2-ditetradec-7-enoylglycerol + L-serine -> CMP + H+ + phosphatidylserine (ditetradec-7-enoyl, n-C14:1) in the cytosol. Phosphatidylserine syntase (n-C14:1) (EC 2.7.8.8), encoded by ERR2221407.contigs.RAST.CDS.2232.
- H+ + phosphatidylserine (ditetradec-7-enoyl, n-C14:1) -> CO2 + phosphatidylethanolamine (ditetradec-7-enoyl, n-C14:1) in the cytosol. Phosphatidylserine decarboxylase (n-C14:1) (EC 4.1.1.65), encoded by ERR2221407.contigs.RAST.CDS.2231.
- 1-tetradec-7-enoyl-sn-glycerol 3-phosphate + H2O -> Glycerol 3-phosphate + H+ + tetradecenoate (n-C14:1) in the cytosol. Lysophospholipase L1 (2-acylglycerophosphotidate, n-C14:1) (EC 3.1.1.5), encoded by ERR2221407.contigs.RAST.CDS.3305.
- Glycerol 3-phosphate + Palmitoyl-ACP (n-C16:0ACP) -> 1-hexadecanoyl-sn-glycerol 3-phosphate + acyl carrier protein in the cytosol. glycerol-3-phosphate acyltransferase (C16:0) (EC 2.3.1.15), encoded by ERR2221407.contigs.RAST.CDS.1741 and (ERR2221407.contigs.RAST.CDS.3148 or ERR2221407.contigs.RAST.CDS.2889).
- 1-hexadecanoyl-sn-glycerol 3-phosphate + Palmitoyl-CoA (n-C16:0CoA) -> CoA + 1,2-dihexadecanoyl-sn-glycerol 3-phosphate in the cytosol. palmitoyl-1-acylglycerol-3-phosphate O-acyltransferase (EC 2.3.1.51), encoded by ERR2221407.contigs.RAST.CDS.1967 or ERR2221407.contigs.RAST.CDS.3120.
- CTP + H+ + 1,2-dihexadecanoyl-sn-glycerol 3-phosphate -> CDP-1,2-dihexadecanoylglycerol + Diphosphate in the cytosol. CDP-diacylglycerol synthetase (n-C16:0) (EC 2.7.7.41), encoded by ERR2221407.contigs.RAST.CDS.3440.
- CDP-1,2-dihexadecanoylglycerol + Glycerol 3-phosphate -> CMP + H+ + Phosphatidylglycerophosphate (dihexadecanoyl, n-C16:0) in the cytosol. Phosphatidylglycerol synthase (n-C16:0) (EC 2.7.8.5), encoded by ERR2221407.contigs.RAST.CDS.3353.
- H2O + Phosphatidylglycerophosphate (dihexadecanoyl, n-C16:0) -> Phosphatidylglycerol (dihexadecanoyl, n-C16:0) + phosphate in the cytosol. phosphatidylglycerol phosphate phosphatase (n-C16:0) (EC 3.1.3.27), encoded by ERR2221407.contigs.RAST.CDS.1317.
- CDP-1,2-dihexadecanoylglycerol + L-serine -> CMP + H+ + phosphatidylserine (dihexadecanoyl, n-C16:0) in the cytosol. Phosphatidylserine syntase (n-C16:0) (EC 2.7.8.8), encoded by ERR2221407.contigs.RAST.CDS.2232.
- H+ + phosphatidylserine (dihexadecanoyl, n-C16:0) -> CO2 + phosphatidylethanolamine (dihexadecanoyl, n-C16:0) in the cytosol. Phosphatidylserine decarboxylase (n-C16:0) (EC 4.1.1.65), encoded by ERR2221407.contigs.RAST.CDS.2231.
- 1-hexadecanoyl-sn-glycerol 3-phosphate + Palmitoyl-ACP (n-C16:0ACP) -> acyl carrier protein + 1,2-dihexadecanoyl-sn-glycerol 3-phosphate in the cytosol. 1-hexadecanoyl-sn-glycerol 3-phosphate O-acyltransferase (n-C16:0) (EC 2.3.1.51), encoded by ERR2221407.contigs.RAST.CDS.3120 or ERR2221407.contigs.RAST.CDS.1967.
- 1-hexadecanoyl-sn-glycerol 3-phosphate + H2O -> Glycerol 3-phosphate + H+ + Hexadecanoate (n-C16:0) in the cytosol. Lysophospholipase L1 (2-acylglycerophosphotidate, n-C16:0) (EC 3.1.1.5), encoded by ERR2221407.contigs.RAST.CDS.3305.
- Glycerol 3-phosphate + cis-hexadec-9-enoyl-[acyl-carrier protein] (n-C16:1) -> 1-hexadec-9-enoyl-sn-glycerol 3-phosphate + acyl carrier protein in the cytosol. glycerol-3-phosphate acyltransferase (C16:1) (EC 2.3.1.15), encoded by ERR2221407.contigs.RAST.CDS.1741 and (ERR2221407.contigs.RAST.CDS.3148 or ERR2221407.contigs.RAST.CDS.2889).
- 1-hexadec-9-enoyl-sn-glycerol 3-phosphate + cis-hexadec-9-enoyl-[acyl-carrier protein] (n-C16:1) -> acyl carrier protein + 1,2-dihexadec-9-enoyl-sn-glycerol 3-phosphate in the cytosol. 1-hexadec-7-enoyl-sn-glycerol 3-phosphate O-acyltransferase (n-C16:1) (EC 2.3.1.51), encoded by ERR2221407.contigs.RAST.CDS.1967 or ERR2221407.contigs.RAST.CDS.3120.
- CTP + H+ + 1,2-dihexadec-9-enoyl-sn-glycerol 3-phosphate -> CDP-1,2-dihexadec-9-enoylglycerol + Diphosphate in the cytosol. CDP-diacylglycerol synthetase (n-C16:1) (EC 2.7.7.41), encoded by ERR2221407.contigs.RAST.CDS.3440.
- CDP-1,2-dihexadec-9-enoylglycerol + Glycerol 3-phosphate -> CMP + H+ + Phosphatidylglycerophosphate (dihexadec-9-enoyl, n-C16:1) in the cytosol. Phosphatidylglycerol synthase (n-C16:1) (EC 2.7.8.5), encoded by ERR2221407.contigs.RAST.CDS.3353.
- H2O + Phosphatidylglycerophosphate (dihexadec-9-enoyl, n-C16:1) -> Phosphatidylglycerol (dihexadec-9-enoyl, n-C16:1) + phosphate in the cytosol. phosphatidylglycerol phosphate phosphatase (n-C16:1) (EC 3.1.3.27), encoded by ERR2221407.contigs.RAST.CDS.1317.
- CDP-1,2-dihexadec-9-enoylglycerol + L-serine -> CMP + H+ + phosphatidylserine (dihexadec-9-enoyl, n-C16:1) in the cytosol. Phosphatidylserine syntase (n-C16:1) (EC 2.7.8.8), encoded by ERR2221407.contigs.RAST.CDS.2232.
- H+ + phosphatidylserine (dihexadec-9-enoyl, n-C16:1) -> CO2 + phosphatidylethanolamine (dihexadec-9enoyl, n-C16:1) in the cytosol. Phosphatidylserine decarboxylase (n-C16:1) (EC 4.1.1.65), encoded by ERR2221407.contigs.RAST.CDS.2231.
- 1-hexadec-9-enoyl-sn-glycerol 3-phosphate + H2O -> Glycerol 3-phosphate + H+ + Hexadecenoate (n-C16:1) in the cytosol. Lysophospholipase L1 (2-acylglycerophosphotidate, n-C16:1) (EC 3.1.1.5), encoded by ERR2221407.contigs.RAST.CDS.3305.
- Glycerol 3-phosphate + Octadecanoyl-ACP (n-C18:0ACP) -> 1-octadecanoyl-sn-glycerol 3-phosphate + acyl carrier protein in the cytosol. glycerol-3-phosphate acyltransferase (C18:0) (EC 2.3.1.15), encoded by (ERR2221407.contigs.RAST.CDS.2889 or ERR2221407.contigs.RAST.CDS.3148) and ERR2221407.contigs.RAST.CDS.1741.
- 1-octadecanoyl-sn-glycerol 3-phosphate + Stearoyl-CoA (n-C18:0CoA) -> CoA + 1,2-dioctadecanoyl-sn-glycerol 3-phosphate in the cytosol. stearoyl-1-acylglycerol-3-phosphate O-acyltransferase (EC 2.3.1.51), encoded by ERR2221407.contigs.RAST.CDS.3120 or ERR2221407.contigs.RAST.CDS.1967.
- CTP + H+ + 1,2-dioctadecanoyl-sn-glycerol 3-phosphate -> CDP-1,2-dioctadecanoylglycerol + Diphosphate in the cytosol. CDP-diacylglycerol synthetase (n-C18:0) (EC 2.7.7.41), encoded by ERR2221407.contigs.RAST.CDS.3440.
- CDP-1,2-dioctadecanoylglycerol + Glycerol 3-phosphate -> CMP + H+ + Phosphatidylglycerophosphate (dioctadecanoyl, n-C18:0) in the cytosol. Phosphatidylglycerol synthase (n-C18:0) (EC 2.7.8.5), encoded by ERR2221407.contigs.RAST.CDS.3353.
- H2O + Phosphatidylglycerophosphate (dioctadecanoyl, n-C18:0) -> Phosphatidylglycerol (dioctadecanoyl, n-C18:0) + phosphate in the cytosol. phosphatidylglycerol phosphate phosphatase (n-C18:0) (EC 3.1.3.27), encoded by ERR2221407.contigs.RAST.CDS.1317.
- CDP-1,2-dioctadecanoylglycerol + L-serine -> CMP + H+ + phosphatidylserine (dioctadecanoyl, n-C18:0) in the cytosol. Phosphatidylserine syntase (n-C18:0) (EC 2.7.8.8), encoded by ERR2221407.contigs.RAST.CDS.2232.
- H+ + phosphatidylserine (dioctadecanoyl, n-C18:0) -> CO2 + phosphatidylethanolamine (dioctadecanoyl, n-C18:0) in the cytosol. Phosphatidylserine decarboxylase (n-C18:0) (EC 4.1.1.65), encoded by ERR2221407.contigs.RAST.CDS.2231.
- 1-octadecanoyl-sn-glycerol 3-phosphate + Octadecanoyl-ACP (n-C18:0ACP) -> acyl carrier protein + 1,2-dioctadecanoyl-sn-glycerol 3-phosphate in the cytosol. 1-octadecanoyl-sn-glycerol 3-phosphate O-acyltransferase (n-C18:0) (EC 2.3.1.51), encoded by ERR2221407.contigs.RAST.CDS.3120 or ERR2221407.contigs.RAST.CDS.1967.
- 1-octadecanoyl-sn-glycerol 3-phosphate + H2O -> Glycerol 3-phosphate + H+ + octadecanoate (n-C18:0) in the cytosol. Lysophospholipase L1 (2-acylglycerophosphotidate, n-C18:0) (EC 3.1.1.5), encoded by ERR2221407.contigs.RAST.CDS.3305.
- Glycerol 3-phosphate + cis-octadec-11-enoyl-[acyl-carrier protein] (n-C18:1) -> 1-octadec-11-enoyl-sn-glycerol 3-phosphate + acyl carrier protein in the cytosol. glycerol-3-phosphate acyltransferase (C18:1) (EC 2.3.1.15), encoded by ERR2221407.contigs.RAST.CDS.1741 and (ERR2221407.contigs.RAST.CDS.2889 or ERR2221407.contigs.RAST.CDS.3148).
- 1-octadec-11-enoyl-sn-glycerol 3-phosphate + cis-octadec-11-enoyl-[acyl-carrier protein] (n-C18:1) -> acyl carrier protein + 1,2-dioctadec-11-enoyl-sn-glycerol 3-phosphate in the cytosol. 1-octadec-7-enoyl-sn-glycerol 3-phosphate O-acyltransferase (n-C18:1) (EC 2.3.1.51), encoded by ERR2221407.contigs.RAST.CDS.1967 or ERR2221407.contigs.RAST.CDS.3120.
- CTP + H+ + 1,2-dioctadec-11-enoyl-sn-glycerol 3-phosphate -> CDP-1,2-dioctadec-11-enoylglycerol + Diphosphate in the cytosol. CDP-diacylglycerol synthetase (n-C18:1) (EC 2.7.7.41), encoded by ERR2221407.contigs.RAST.CDS.3440.
- CDP-1,2-dioctadec-11-enoylglycerol + Glycerol 3-phosphate -> CMP + H+ + Phosphatidylglycerophosphate (dioctadec-11-enoyl, n-C18:1) in the cytosol. Phosphatidylglycerol synthase (n-C18:1) (EC 2.7.8.5), encoded by ERR2221407.contigs.RAST.CDS.3353.
- H2O + Phosphatidylglycerophosphate (dioctadec-11-enoyl, n-C18:1) -> Phosphatidylglycerol (dioctadec-11-enoyl, n-C18:1) + phosphate in the cytosol. phosphatidylglycerol phosphate phosphatase (n-C18:1) (EC 3.1.3.27), encoded by ERR2221407.contigs.RAST.CDS.1317.
- CDP-1,2-dioctadec-11-enoylglycerol + L-serine -> CMP + H+ + phosphatidylserine (dioctadec-11-enoyl, n-C18:1) in the cytosol. Phosphatidylserine syntase (n-C18:1) (EC 2.7.8.8), encoded by ERR2221407.contigs.RAST.CDS.2232.
- H+ + phosphatidylserine (dioctadec-11-enoyl, n-C18:1) -> CO2 + phosphatidylethanolamine (dioctadec-11-enoyl, n-C18:1) in the cytosol. Phosphatidylserine decarboxylase (n-C18:1) (EC 4.1.1.65), encoded by ERR2221407.contigs.RAST.CDS.2231.
- 1-octadec-11-enoyl-sn-glycerol 3-phosphate + H2O -> Glycerol 3-phosphate + H+ + octadecenoate (n-C18:1) in the cytosol. Lysophospholipase L1 (2-acylglycerophosphotidate, n-C18:1) (EC 3.1.1.5), encoded by ERR2221407.contigs.RAST.CDS.3305.
- fa4coa,Anteiso-C15:0 CoA Anteisopentadecanoyl-CoA + Glycerol 3-phosphate + H+ -> 1-anteisopentadecanoyl-sn-glycerol 3-phosphate (12-methyl-tetradecanoyl, anteiso-C15) + CoA in the cytosol. anteisopentadecanoyl-glycerol-3-phosphate O-acyltransferase (EC 2.3.1.15), encoded by ERR2221407.contigs.RAST.CDS.1741 and (ERR2221407.contigs.RAST.CDS.2889 or ERR2221407.contigs.RAST.CDS.3148).
- 1-anteisopentadecanoyl-sn-glycerol 3-phosphate (12-methyl-tetradecanoyl, anteiso-C15) + fa4coa,Anteiso-C15:0 CoA Anteisopentadecanoyl-CoA -> CoA + H+ + 1,2-dianteisopentadecanoyl-sn-glycerol 3-phosphate (12-methyl-tetradecanoyl, anteiso-C15) in the cytosol. anteisopentadecanoyl-1-acylglycerol-3-phosphate O-acyltransferase (EC 2.3.1.51), encoded by ERR2221407.contigs.RAST.CDS.1967 or ERR2221407.contigs.RAST.CDS.3120.
- CTP + H+ + 1,2-dianteisopentadecanoyl-sn-glycerol 3-phosphate (12-methyl-tetradecanoyl, anteiso-C15) -> CDP-1,2-dianteisopentadecanoylglycerol (12-methyl-tetradecanoyl, anteiso-C15) + Diphosphate in the cytosol. anteisopentadecanoyl-phosphatidate cytidylyltransferase (EC 2.7.7.41), encoded by ERR2221407.contigs.RAST.CDS.3440.
- CDP-1,2-dianteisopentadecanoylglycerol (12-methyl-tetradecanoyl, anteiso-C15) + Glycerol 3-phosphate -> CMP + H+ + Phosphatidylglycerophosphate (12-methyl-tetradecanoyl, anteiso-C15) in the cytosol. anteisopentadecanoyl-CDPdiacylglycerolsn-glycerol-3-phosphate 3-phosphatidyltransferase (EC 2.7.8.5), encoded by ERR2221407.contigs.RAST.CDS.3353.